Glutathione metabolism in an organism or community that the file does not name
Subsystem of iLB1025 (pwendering/respiration_modelling), a genome-scale metabolic model of an organism or community that the file does not name. It holds 4 reactions and 3 genes.
The model file names no subsystems; reactions are grouped by the subsystem or pathway that their identifiers have in BiGG, VMH, KEGG or MetaCyc, so a group may be only a fragment of its pathway.

1. Glutathione-disulfide reductase, chloroplast, EC 1.8.1.7
   Glutathione disulfide, oxidized + H+ + NADH → 2 Glutathione, reduced + NAD+  (chloroplast)
   Genes: 310104

2. Glutathione-disulfide reductase, mitochondria, EC 1.8.1.7
   Glutathione disulfide, oxidized + H+ + NADH → 2 Glutathione, reduced + NAD+  (mitochondrion)
   Genes: 310104

3. Glutathione-disulfide reductase, EC 1.8.1.7
   Glutathione disulfide, oxidized + H+ + NADH → 2 Glutathione, reduced + NAD+  (cytoplasm)
   Genes: 310104

4. Glutathione:hydrogen-peroxide oxidoreductase
   2 Glutathione, reduced + Hydrogen peroxide → Glutathione disulfide, oxidized + 2 H2O  (cytoplasm)
   Genes: 309353 or 306285

Genes: 310104, 309353, 306285